Folate metabolism in Enterococcus hirae ATCC 9790
Subsystem of AGORA 1.03 Enterococcus hirae ATCC 9790, a genome-scale metabolic model of Enterococcus hirae ATCC 9790. It holds 19 reactions and 12 genes.

reaction | equation | compartment | EC | gene rule | PMID
dihydrofolate synthase | ATP + Dihydropteroate + L-glutamate(1-) → ADP + 7,8-Dihydrofolate + H+ + phosphate | cytosol | 6.3.2.12, 6.3.2.17 | 768486.3.peg.1482 | -
dihydrofolate reductase | 7,8-Dihydrofolate + NADP+ ⇌ Folate + NADPH | cytosol | - | g.27747.CDS.1552 or g.27747.CDS.1467 | -
Dihydrofolate Reductase | 7,8-Dihydrofolate + H+ + NADPH ⇌ NADP+ + 5,6,7,8-Tetrahydrofolate | cytosol | 1.5.1.3 | 768486.3.peg.1750 or 768486.3.peg.1900 | -
Folylpolyglutamate Synthetase | ATP + 4 L-glutamate(1-) + 5,6,7,8-Tetrahydrofolate → pentaglutamyl folate (THF) + ADP + 3 H2O + H+ + phosphate | cytosol | - | 768486.3.peg.1482 | -
TetrahydrofolateL-glutamate gamma-ligase (ADP-forming) | ATP + L-glutamate(1-) + 5,6,7,8-Tetrahydrofolate → ADP + H+ + phosphate + Tetrahydrofolyl-[Glu](2) | cytosol | 6.3.2.17 | g.27747.CDS.1030 and g.27747.CDS.1030 | -
Formate-Tetrahydrofolate Ligase | ATP + Formate + 5,6,7,8-Tetrahydrofolate → 10-Formyltetrahydrofolate + ADP + phosphate | cytosol | - | g.27747.CDS.2023 | -
Folylpolyglutamate Synthetase (10Fthf) | 10-Formyltetrahydrofolate + ATP + 4 L-glutamate(1-) → 10-formyltetrahydrofolate-[Glu](5) + ADP + 3 H2O + H+ + phosphate | cytosol | - | g.27747.CDS.1030 and g.27747.CDS.1030 | -
Methenyltetrahydrofolate Cyclohydrolase | H2O + 5,10-Methenyltetrahydrofolate ⇌ 10-Formyltetrahydrofolate + H+ | cytosol | 1.5.1.15, 3.5.4.9 | g.27747.CDS.2023 or (g.27747.CDS.948 and g.27747.CDS.948) | -
Glutamate formiminotransferase (EC 2.1.2.5) @ Glutamate formyltransferase | 5-Formiminotetrahydrofolate + L-glutamate(1-) ⇌ N-Formimidoyl-L-glutamate + H+ + 5,6,7,8-Tetrahydrofolate | cytosol | - | g.27747.CDS.1679 | -
Glycine Cleavage System | Glycine + NAD+ + 5,6,7,8-Tetrahydrofolate → CO2 + 5,10-Methylenetetrahydrofolate + NADH + Ammonium | cytosol | 1.4.4.2, 1.8.1.4, 2.1.2.10 | g.27747.CDS.2198 | -
Methylenetetrahydrofolate Dehydrogenase (NADP) | 5,10-Methylenetetrahydrofolate + NADP+ ⇌ 5,10-Methenyltetrahydrofolate + NADPH | cytosol | 1.5.1.5 | g.27747.CDS.948 and g.27747.CDS.948 | -
aminomethyltransferase | 5-formyltetrahydrofolate(2-) + H+ ⇌ H2O + 5,10-Methenyltetrahydrofolate | cytosol | - | g.27747.CDS.2198 | -
Methylenetetrahydrofolate Dehydrogenase (NAD) | 5,10-Methylenetetrahydrofolate + NAD+ ⇌ 5,10-Methenyltetrahydrofolate + NADH | cytosol | 1.5.1.15 | - | -
5-Methyltetrahydrofolate:NAD+ Oxidoreductase / Ec:1.5.1.20 | 5-Methyltetrahydrofolate + NAD+ ⇌ 2 H+ + 5,10-Methylenetetrahydrofolate + NADH | cytosol | - | unknown gene | -
5-Formethyltetrahydrofolate Cyclo-Ligase | 5-formyltetrahydrofolate(2-) + ATP → ADP + 5,10-Methenyltetrahydrofolate + phosphate | cytosol | 6.3.3.2 | g.27747.CDS.1194 | -
GTP 7, 8-8, 9-Dihydrolase | GTP + H2O → Formamidopyrimidine nucleoside triphosphate | cytosol | 3.5.4.16 | g.27747.CDS.1555 | -
Formamidopyrimidine Nucleoside Triphosphate 7, 8-8, 9-Dihydrolase | Formamidopyrimidine nucleoside triphosphate + H2O → 2,5-Diaminopyrimidine nucleoside triphosphate + Formate + H+ | cytosol | 3.5.4.16 | g.27747.CDS.1555 | -
GTP 7, 8-8, 9-Dihydrolase | 2,5-Diaminopyrimidine nucleoside triphosphate → 2,5-Diamino-6-(5-triphosphoryl-3,4-trihydroxy-2-oxopentyl)- amino-4-oxopyrimidine | cytosol | 3.5.4.16 | g.27747.CDS.1555 | -
2-Amino-4-Hydroxy-6- (Erythro-1, 2, 3-Trihydroxypropyl) Dihydropteridine Triphosphate 7, 8-8, 9-Dihydrolase | 7,8-dihydroneopterin 3-triphosphate(4-) + H2O → 2,5-Diamino-6-(5-triphosphoryl-3,4-trihydroxy-2-oxopentyl)- amino-4-oxopyrimidine | cytosol | 3.5.4.16 | g.27747.CDS.1555 | -